Cardiolipin Biosynthesis CL(16:1(9Z)/20:5(5Z,8Z,11Z,14Z,17Z)/22:5(4Z,7Z,10Z,13Z,16Z)/20:4(5Z,8Z,11Z,14Z)) (SMP0211313)

Organism: Homo sapiens
Category: Metabolite Pathway / Metabolic

Description:
Cardiolipin (CL) is an important component of the inner mitochondrial membrane where it constitutes about 20% of the total lipid composition. It is essential for the optimal function of numerous enzymes that are involved in mitochondrial energy metabolism (Wikipedia). Cardiolipin biosynthesis occurs mainly in the mitochondria, but there also exists an alternative synthesis route for CDP-diacylglycerol that takes place in the endoplasmic reticulum. This second route may supplement this pathway. All membrane-localized enzymes are coloured dark green in the image. First, dihydroxyacetone phosphate (or glycerone phosphate) from glycolysis is used by the cytosolic enzyme glycerol-3-phosphate dehydrogenase [NAD(+)] to synthesize sn-glycerol 3-phosphate. Second, the mitochondrial outer membrane enzyme glycerol-3-phosphate acyltransferase esterifies an acyl-group to the sn-1 position of sn-glycerol 3-phosphate to form 1-acyl-sn-glycerol 3-phosphate (lysophosphatidic acid or LPA). Third, the enzyme 1-acyl-sn-glycerol-3-phosphate acyltransferase converts LPA into phosphatidic acid (PA or 1,2-diacyl-sn-glycerol 3-phosphate) by esterifying an acyl-group to the sn-2 position of the glycerol backbone. PA is then transferred to the inner mitochondrial membrane to continue cardiolipin synthesis. Fourth, magnesium-dependent phosphatidate cytidylyltransferase catalyzes the conversion of PA into CDP-diacylglycerol. Fifth, CDP-diacylglycerol--glycerol-3-phosphate 3-phosphatidyltransferase synthesizes phosphatidylglycerophosphate (PGP). Sixth, phosphatidylglycerophosphatase and protein-tyrosine phosphatase dephosphorylates PGP to form phosphatidylglycerol (PG). Last, cardiolipin synthase catalyzes the synthesis of cardiolipin by transferring a phosphatidyl group from a second CDP-diacylglycerol to PG. It requires a divalent metal cation cofactor.

Reactions among these elements:
1. Dihydroxyacetone phosphate + NADH => Glycerol 3-phosphate + NAD; catalysed by Glycerol-3-phosphate dehydrogenase [NAD(+)], cytoplasmic (GPD1)
2. CDP-DG(16:1(9Z)/20:5(5Z,8Z,11Z,14Z,17Z)) + Glycerol 3-phosphate => PGP(16:1(9Z)/20:5(5Z,8Z,11Z,14Z,17Z)) + Cytidine monophosphate; catalysed by CDP-diacylglycerol--glycerol-3-phosphate 3-phosphatidyltransferase, mitochondrial
3. LysoPA(16:1(9Z)/0:0) + Eicosapentaenoyl-CoA => Coenzyme A + PA(16:1(9Z)/20:5(5Z,8Z,11Z,14Z,17Z)); catalysed by 1-Acyl-sn-glycerol-3-phosphate acyltransferase epsilon

Proteins:
Glycerol-3-phosphate dehydrogenase [NAD(+)], cytoplasmic (GPD1, P21695); 1-Acyl-sn-glycerol-3-phosphate acyltransferase epsilon (AGPAT5, Q9NUQ2); Phosphatidate cytidylyltransferase 2 (CDS2, O95674); CDP-diacylglycerol--glycerol-3-phosphate 3-phosphatidyltransferase, mitochondrial (PGS1, Q32NB8); Phosphatidylglycerophosphatase and protein-tyrosine phosphatase 1 (PTPMT1, Q8WUK0); Cardiolipin synthase (CRLS1, Q9UJA2); Glycerol-3-phosphate acyltransferase

Genes in the diagram:
GPAM

Metabolites:
CDP-DG(16:1(9Z)/20:5(5Z,8Z,11Z,14Z,17Z)); CDP-DG(22:5(4Z,7Z,10Z,13Z,16Z)/20:4(5Z,8Z,11Z,14Z)); Coenzyme A; Cytidine monophosphate; Cytidine triphosphate; Dihydroxyacetone phosphate; Eicosapentaenoyl-CoA; Glycerol 3-phosphate; Hydrogen Ion; LysoPA(16:1(9Z)/0:0); NAD; NADH; PA(16:1(9Z)/20:5(5Z,8Z,11Z,14Z,17Z)); PG(16:0/16:0); PGP(16:1(9Z)/20:5(5Z,8Z,11Z,14Z,17Z)); Phosphate; Pyrophosphate; Water

References:
PMID 16678169, PMID 21173190, PMID 22409430, PMID 16460752, PMID 24549054, PMID 7772607, PMID 14702039, PMID 17974005